One subsystem of KBase model GCF_000215105.1, a genome-scale metabolic model of Isoptericola variabilis 225: 7 reactions and 8 genes.
The model file names no subsystems; reactions are grouped by the subsystem or pathway that their identifiers have in BiGG, VMH, KEGG or MetaCyc, so a group may be only a fragment of its pathway.

1. (S)-lactaldehyde:NAD+ oxidoreductase, EC 1.2.1.-, 1.2.1.21, 1.2.1.22
   H2O + NAD + L-Lactaldehyde ⇌ NADH + 2 H+ + L-Lactate  (cytosol)
   Genes: ISOVA_RS09845 or ISOVA_RS02430

2. (S)-Lactate:ferricytochrome-c 2-oxidoreductase, EC 1.1.2.3
   2 Cytochrome c3+ + L-Lactate ⇌ Pyruvate + 2 H+ + 2 Cytochrome c2+  (cytosol)
   Genes: ISOVA_RS06355

3. (R)-S-Lactoylglutathione hydrolase, EC 3.1.2.6
   H2O + (R)-S-Lactoylglutathione → GSH + H+ + D-Lactate  (cytosol)
   Genes: ISOVA_RS08255

4. acetyl-CoA:glyoxylate C-acetyltransferase (thioester-hydrolysing, carboxymethyl-forming), EC 2.3.3.9, 4.1.3.2
   H2O + Acetyl-CoA + Glyoxalate → CoA + H+ + L-Malate  (cytosol)
   Genes: ISOVA_RS04455

5. (S)-Malate:(acceptor) oxidoreductase, EC 1.1.5.4
   FAD + H+ + L-Malate ⇌ Oxaloacetate + FADH2  (cytosol)
   Genes: ISOVA_RS10180

6. phosphate:oxaloacetate carboxy-lyase (adding phosphate;phosphoenolpyruvate-forming), EC 4.1.1.31
   Phosphate + Oxaloacetate + H+ ⇌ H2O + CO2 + Phosphoenolpyruvate  (cytosol)
   Genes: ISOVA_RS14665

7. (S)-Malate:NADP+ oxidoreductase(oxaloacetate-decarboxylating), EC 1.1.1.40
   NADP + L-Malate → NADPH + CO2 + Pyruvate  (cytosol)
   Genes: ISOVA_RS07890

Subsystem: Pyruvate metabolism